AGORA2 Bifidobacterium longum subsp longum 44B: Purine synthesis
Organism: Bifidobacterium longum subsp longum 44B
12 reactions and 13 genes.

reaction | equation | compartment | EC | gene rule | PMID
adenylsuccinate lyase | N6-(1,2-Dicarboxyethyl)-AMP <=> AMP + Fumarate | cytosol | 4.3.2.2 | (WP_007053959.1 or HMPREF1312_RS06055) or (HMPREF1312_RS06055 or WP_007053959.1) | -
adenylosuccinate lyase | (S)-2-[5-Amino-1-(5-phospho-D-ribosyl)imidazole-4-carboxamido]succinate <=> 5-Amino-1-(5-Phospho-D-ribosyl)imidazole-4-carboxamide + Fumarate | cytosol | 4.3.2.2 | (HMPREF1312_RS06055 or WP_007053959.1) or (WP_007053959.1 or HMPREF1312_RS06055) | -
Phosphoribosylaminoimidazolecarboxamide Formyltransferase | 10-Formyltetrahydrofolate + 5-Amino-1-(5-Phospho-D-ribosyl)imidazole-4-carboxamide <=> 5-Formamido-1-(5-phospho-D-ribosyl)imidazole-4-carboxamide + 5,6,7,8-Tetrahydrofolate | cytosol | 2.1.2.3 | 1161743.3.770_12.peg | -
IMP Cyclohydrolase | H2O + IMP <=> 5-Formamido-1-(5-phospho-D-ribosyl)imidazole-4-carboxamide | cytosol | 2.1.2.3, 3.5.4.10 | 1161743.3.770_12.peg | -
Glutamine Phosphoribosyldiphosphate Amidotransferase | L-glutamine + H2O + 5-Phospho-alpha-D-ribose 1-diphosphate => L-glutamate + Diphosphate + 5-Phospho-beta-D-ribosylamine | cytosol | 2.4.2.14 | 1161743.3.472.peg | -
phosphoribosylglycinamide synthetase | ATP + Glycine + 5-Phospho-beta-D-ribosylamine => ADP + N1-(5-Phospho-D-ribosyl)glycinamide + H+ + phosphate | cytosol | 6.3.4.13 | 1161743.3.474.peg | -
phosphoribosylglycinamide formyltransferase, irreversible | 10-Formyltetrahydrofolate + N1-(5-Phospho-D-ribosyl)glycinamide => N2-Formyl-N1-(5-phospho-D-ribosyl)glycinamide + H+ + 5,6,7,8-Tetrahydrofolate | cytosol | 2.1.2.2 | 1161743.3.452_4.peg | -
Phosphoribosylformylglycinamidine Synthase | ATP + N2-Formyl-N1-(5-phospho-D-ribosyl)glycinamide + L-glutamine + H2O => ADP + 2-(Formamido)-N1-(5-phospho-D-ribosyl)acetamidine + L-glutamate + H+ + phosphate | cytosol | 6.3.5.3 | 1161743.3.455_5_6.peg or 1161743.3.455_5_6.peg | -
phosphoribosylaminoimidazole synthase | ATP + 2-(Formamido)-N1-(5-phospho-D-ribosyl)acetamidine => ADP + 5-amino-1-(5-phospho-D-ribosyl)imidazole + 2 H+ + phosphate | cytosol | 6.3.3.1 | 1161743.3.473_8.peg | -
Phosphoribosylaminoimidazole carboxylase | 5-amino-1-(5-phospho-D-ribosyl)imidazole + ATP + Bicarbonate => 5-amino-1-(5-phospho-D-ribosyl)imidazole-4-carboxylate + ADP + H+ + phosphate | cytosol | 4.1.1.21 | 1161743.3.481_9.peg or 1161743.3.482_22.peg | -
phosphoribosylaminoimidazolesuccinocarboxamide synthase | 5-amino-1-(5-phospho-D-ribosyl)imidazole-4-carboxylate + L-aspartate + ATP => (S)-2-[5-Amino-1-(5-phospho-D-ribosyl)imidazole-4-carboxamido]succinate + ADP + H+ + phosphate | cytosol | 6.3.2.6 | 1161743.3.454_10.peg | -
GAR transformylase-T | ATP + Formate + N1-(5-Phospho-D-ribosyl)glycinamide => ADP + N2-Formyl-N1-(5-phospho-D-ribosyl)glycinamide + H+ + phosphate | cytosol | 2.1.2.- | HMPREF1312_RS08260 or WP_007056349.1 | -

Genes: WP_007053959.1, HMPREF1312_RS06055, 1161743.3.770_12.peg, 1161743.3.481_9.peg, 1161743.3.482_22.peg, 1161743.3.452_4.peg, HMPREF1312_RS08260, WP_007056349.1, 1161743.3.472.peg, 1161743.3.474.peg, 1161743.3.473_8.peg, 1161743.3.454_10.peg, 1161743.3.455_5_6.peg